One subsystem of Carnobacterium_maltaromaticum_A41_bc85_testmultiplegenomes (TheMEMOLab/SalmonMicrobialGenomeAtlas_SMGA), a genome-scale metabolic model of Carnobacterium maltaromaticum: 16 reactions and 2 genes.
The model file names no subsystems; reactions are grouped by the subsystem or pathway that their identifiers have in BiGG, VMH, KEGG or MetaCyc, so a group may be only a fragment of its pathway.

1. CTP 3 deoxy D manno octulosonate cytidylyltransferase, EC 2.7.7.38
   CTP + 3-Deoxy-D-manno-2-octulosonate → H+ + Diphosphate + CMP-3-deoxy-D-manno-octulosonate  (cytosol)
   Genes: unknown gene

2. CMP 3 deoxy D manno oct 2 ulosonate lipid IVA 3 deoxy D manno oct 2 ulosonate transferase, EC 2.4.99.12
   CMP-3-deoxy-D-manno-octulosonate + 2,3,2'3'-Tetrakis(beta-hydroxymyristoyl)-D-glucosaminyl-1,6-beta-D-glucosamine 1,4'-bisphosphate → H+ + CMP + KDO-lipid IV(A)  (cytosol)
   Genes: unknown gene

3. CMP 3 deoxy D manno oct 2 ulosonate KDO lipid IVA 3 deoxy D manno oct 2 ulosonate transferase, EC 2.4.99.13
   CMP-3-deoxy-D-manno-octulosonate + KDO-lipid IV(A) → H+ + CMP + KDO(2)-lipid IV(A)  (cytosol)
   Genes: unknown gene

4. R05146, EC 2.3.1.-, 2.3.1.241
   KDO(2)-lipid IV(A) + Dodecanoyl-ACP (n-C12:0ACP) → ACP + KDO(2)-lipid IV(A) with laurate  (cytosol)
   Genes: unknown gene

5. R05075, EC 2.3.1.-
   Myristoyl-ACP (n-C14:0ACP) + KDO(2)-lipid IV(A) with laurate → ACP + KDO(2)-lipid (A)  (cytosol)
   Genes: unknown gene

6. D glycero beta D manno heptose 7 phosphate aldose ketose isomerase, EC 5.3.1.28
   Sedoheptulose 7-phosphate → D-Glycero-D-manno-heptose 7-phosphate  (cytosol)
   Genes: unknown gene

7. ATP D glycero beta D manno heptose 7 phosphate 1 phosphotransferase, EC 2.7.1.167
   ATP + D-Glycero-D-manno-heptose 7-phosphate → ADP + H+ + D-Glycero-D-manno-heptose 1,7-bisphosphate  (cytosol)
   Genes: unknown gene

8. D glycero beta D manno heptose 1 7 bisphosphate 7 phosphohydrolase, EC 3.1.3.82
   H2O + D-Glycero-D-manno-heptose 1,7-bisphosphate → Phosphate + D-Glycero-D-manno-heptose 1-phosphate  (cytosol)
   Genes: unknown gene

9. ATP D glycero beta D manno heptose 1 phosphate adenylyltransferase, EC 2.7.7.70
   ATP + D-Glycero-D-manno-heptose 1-phosphate → Diphosphate + ADP-D-glycero-D-manno-heptose  (cytosol)
   Genes: unknown gene

10. ADP D glycero D manno heptose 6 epimerase, EC 5.1.3.20
   ADP-D-glycero-D-manno-heptose → ADP-L-glycero-D-manno-heptose  (cytosol)
   Genes: unknown gene

11. 3 Hydroxytetradecanoly acyl carrier protein UDP N acetyl glucosamine 3 O 3 hydroxytetradecanoyltransferase, EC 2.3.1.129
   H+ + UDP-N-acetyl-D-glucosamine + (R)-3-Hydroxytetradecanoyl-[acyl-carrier protein] → UDP-3-O-(3-hydroxytetradecanoyl)-N-acetylglucosamine + ACP  (cytosol)
   Genes: Carnobacterium_maltaromaticum_A41_bc85__testmultiplegenomes.RAST.CDS.1754 or Carnobacterium_maltaromaticum_A41_bc85__testmultiplegenomes.RAST.CDS.2389

12. UDP 3 O 3R 3 hydroxymyristoyl N acetylglucosamine amidohydrolase, EC 3.5.1.108
   H2O + UDP-3-O-(3-hydroxytetradecanoyl)-N-acetylglucosamine → Acetate + UDP-3-O-(3-hydroxytetradecanoyl)-D-glucosamine  (cytosol)
   Genes: unknown gene

13. 3R 3 hydroxymyristoyl acyl carrier protein UDP 3 O 3R 3 hydroxymyristoyl alpha D glucosamine N acetyltransferase, EC 2.3.1.191
   UDP-3-O-(3-hydroxytetradecanoyl)-D-glucosamine + (R)-3-Hydroxytetradecanoyl-[acyl-carrier protein] → UDP-2,3-bis(3-hydroxytetradecanoyl)glucosamine + ACP  (cytosol)
   Genes: unknown gene

14. UDP 2 3 bis3R 3 hydroxymyristoyl alpha D glucosamine 2 3 bis3R 3 hydroxymyristoyl beta D glucosaminyl 1 phosphate phosphohydrolase, EC 3.6.1.54
   H2O + UDP-2,3-bis(3-hydroxytetradecanoyl)glucosamine → 2 H+ + UMP + 2,3-Bis(3-hydroxytetradecanoyl)-beta-D-glucosaminyl 1-phosphate  (cytosol)
   Genes: unknown gene

15. UDP 2 3 bis3 hydroxytetradecanoylglucosamine 2 3 bis 3 hydroxytetradecanoyl alpha D glucosaminyl 1 phosphate 2 3 bis3 hydroxytetradecanoyl glucosaminyltransferase, EC 2.4.1.182
   UDP-2,3-bis(3-hydroxytetradecanoyl)glucosamine + 2,3-Bis(3-hydroxytetradecanoyl)-beta-D-glucosaminyl 1-phosphate → UDP + Lipid A Disaccharide  (cytosol)
   Genes: unknown gene

16. ATP 2 3 2 3 tetrakis3 hydroxytetradecanoyl D glucosaminyl beta D 1 6 glucosaminyl alpha phosphate 4 O phosphotransferase, EC 2.7.1.130
   ATP + Lipid A Disaccharide → ADP + H+ + 2,3,2'3'-Tetrakis(beta-hydroxymyristoyl)-D-glucosaminyl-1,6-beta-D-glucosamine 1,4'-bisphosphate  (cytosol)
   Genes: unknown gene

Subsystem: Lipopolysaccharide biosynthesis